Glycolysis/Gluconeogenesis in Escherichia coli str. K-12 substr. MG1655
Subsystem of iML1515_predicted_GECKO (SchubertP/DeleteriousGenes), a genome-scale metabolic model of Escherichia coli str. K-12 substr. MG1655. It holds 49 reactions and 36 genes.

- D-Glucose 1-phosphate + H2O + 0.340586 Alkaline phosphatase → D-Glucose + Phosphate in the periplasm. Glucose-1-phosphatase (iso1) (EC 3.1.3.10), encoded by phoA [b0383].
- D-Glucose 1-phosphate + H2O + 0.47733 Glucose-1-phosphatase → D-Glucose + Phosphate in the periplasm. Glucose-1-phosphatase (iso2) (EC 3.1.3.10), encoded by agp [b1002].
- ATP + D-Glucose 1-phosphate + H+ + 0.442266 Glucose-1-phosphate adenylyltransferase → ADPglucose + Diphosphate in the cytosol. Glucose-1-phosphate adenylyltransferase (EC 2.7.7.27), encoded by glgC [b3430].
- ADPglucose + 1.15849 Glycogen synthase → ADP + Glycogen + H+ in the cytosol. Glycogen synthase (ADPGlc) (EC 2.4.1.21), encoded by glgA [b3429].
- Glycogen + 3.61795 1,4-alpha-glucan branching enzyme GlgB → Branching glycogen in the cytosol. 1,4-alpha-glucan branching enzyme (glycogen -> bglycogen) (EC 2.4.1.18), encoded by glgB [b3432].
- Branching glycogen + 0.467 Glycogen debranching enzyme → Glycogen in the cytosol. Glycogen debranching enzyme (bglycogen -> glycogen) (EC 2.4.1.18), encoded by glgX [b3431].
- Glycogen + Phosphate + 3.52349 Maltodextrin phosphorylase → D-Glucose 1-phosphate in the cytosol. Glycogen phosphorylase (iso1), encoded by malP [b3417].
- D-Glucose 1-phosphate + H2O + 1.62972 Hexitol phosphatase A → D-Glucose + Phosphate in the cytosol. Glucose-1-phosphatase (iso1) (EC 3.1.3.10), encoded by hxpA [b2293].
- ATP + D-Glucose + 0.512153 Glucokinase → ADP + D-Glucose 6-phosphate + H+ in the cytosol. Hexokinase (D-glucose:ATP) (EC 2.7.1.1, 2.7.1.2), encoded by glk [b2388].
- D-Glucose 6-phosphate + 0.443833 Glucose-6-phosphate isomerase → D-Fructose 6-phosphate in the cytosol. Glucose-6-phosphate isomerase (EC 5.3.1.9), encoded by pgi [b4025].
- D-Fructose 6-phosphate + 0.290189 Fructose-6-phosphate aldolase 1 → Dihydroxyacetone + Glyceraldehyde 3-phosphate in the cytosol. Fructose 6-phosphate aldolase (iso1), encoded by fsaA [b0825].
- Dihydroxyacetone + Glyceraldehyde 3-phosphate + 0.290189 Fructose-6-phosphate aldolase 1 → D-Fructose 6-phosphate in the cytosol. Fructose 6-phosphate aldolase (iso1) (rev), encoded by fsaA [b0825].
- D-Fructose 6-phosphate + 0.377104 Fructose-6-phosphate aldolase 2 → Dihydroxyacetone + Glyceraldehyde 3-phosphate in the cytosol. Fructose 6-phosphate aldolase (iso2), encoded by fsaB [b3946].
- Dihydroxyacetone + Glyceraldehyde 3-phosphate + 0.377104 Fructose-6-phosphate aldolase 2 → D-Fructose 6-phosphate in the cytosol. Fructose 6-phosphate aldolase (iso2) (rev), encoded by fsaB [b3946].
- ATP + D-Fructose 6-phosphate + 1.91951 ATP-dependent 6-phosphofructokinase isozyme 2 → ADP + D-Fructose 1,6-bisphosphate + H+ in the cytosol. Phosphofructokinase (iso1) (EC 2.7.1.11), encoded by pfkB [b1723].
- D-Fructose 1,6-bisphosphate + H2O + 1.65283 Fructose-1,6-bisphosphatase 2 class 2 → D-Fructose 6-phosphate + Phosphate in the cytosol. Fructose-bisphosphatase (iso1) (EC 3.1.3.11), encoded by yggF [b2930].
- ATP + D-Fructose 6-phosphate + 2.06564 ATP-dependent 6-phosphofructokinase isozyme 1 → ADP + D-Fructose 1,6-bisphosphate + H+ in the cytosol. Phosphofructokinase (iso2) (EC 2.7.1.11), encoded by pfkA [b3916].
- D-Fructose 1,6-bisphosphate + H2O + 0.491313 Sugar phosphatase YidA → D-Fructose 6-phosphate + Phosphate in the cytosol. Fructose-bisphosphatase (iso2) (EC 3.1.3.11), encoded by yidA [b3697].
- D-Fructose 6-phosphate + 0.443833 Glucose-6-phosphate isomerase → D-Glucose 6-phosphate in the cytosol. Glucose-6-phosphate isomerase (rev) (EC 5.3.1.9), encoded by pgi [b4025].
- D-Glucose 6-phosphate + H2O + 0.27406 Sugar phosphatase YbiV → D-Glucose + Phosphate in the cytosol. Glucose-6-phosphate phosphatase (iso1) (EC 3.1.3.58, 3.1.3.9), encoded by ybiV [b0822].
- D-Glucose 6-phosphate + H2O + 0.873246 Hexitol phosphatase A → D-Glucose + Phosphate in the cytosol. Glucose-6-phosphate phosphatase (iso2) (EC 3.1.3.58, 3.1.3.9), encoded by hxpA [b2293].
- D-Glucose 6-phosphate + H2O + 0.228642 Pyridoxal phosphate phosphatase YigL → D-Glucose + Phosphate in the cytosol. Glucose-6-phosphate phosphatase (iso3) (EC 3.1.3.58, 3.1.3.9), encoded by yigL [b3826].
- D-Fructose 1,6-bisphosphate + H2O + 2.23424 Fructose-1,6-bisphosphatase 1 class 2 → D-Fructose 6-phosphate + Phosphate in the cytosol. Fructose-bisphosphatase (iso3) (EC 3.1.3.11), encoded by glpX [b3925].
- D-Fructose 1,6-bisphosphate + H2O + 1.27488 Fructose-1,6-bisphosphatase class 1 → D-Fructose 6-phosphate + Phosphate in the cytosol. Fructose-bisphosphatase (iso4) (EC 3.1.3.11), encoded by fbp [b4232].
- D-Fructose 1,6-bisphosphate + 1.32277 Fructose-bisphosphate aldolase class 1 → Dihydroxyacetone phosphate + Glyceraldehyde 3-phosphate in the cytosol. Fructose-bisphosphate aldolase (iso1) (EC 4.1.2.13), encoded by fbaB [b2097].
- Dihydroxyacetone phosphate + 1.52485 Triosephosphate isomerase → Glyceraldehyde 3-phosphate in the cytosol. Triose-phosphate isomerase (EC 5.3.1.1), encoded by tpiA [b3919].
- Glyceraldehyde 3-phosphate + Nicotinamide adenine dinucleotide + Phosphate + 0.416646 Glyceraldehyde-3-phosphate dehydrogenase A → 3-Phospho-D-glyceroyl phosphate + H+ + Nicotinamide adenine dinucleotide - reduced in the cytosol. Glyceraldehyde-3-phosphate dehydrogenase (EC 1.2.1.12, 1.2.1.59), encoded by gapA [b1779].
- 3-Phospho-D-glyceroyl phosphate + ADP + 0.531794 Phosphoglycerate kinase → 3-Phospho-D-glycerate + ATP in the cytosol. Phosphoglycerate kinase (rev) (EC 2.7.2.3), encoded by pgk [b2926].
- 3-Phospho-D-glycerate + ATP + 0.531794 Phosphoglycerate kinase → 3-Phospho-D-glyceroyl phosphate + ADP in the cytosol. Phosphoglycerate kinase (EC 2.7.2.3), encoded by pgk [b2926].
- 3-Phospho-D-glyceroyl phosphate + H+ + Nicotinamide adenine dinucleotide - reduced + 0.416646 Glyceraldehyde-3-phosphate dehydrogenase A → Glyceraldehyde 3-phosphate + Nicotinamide adenine dinucleotide + Phosphate in the cytosol. Glyceraldehyde-3-phosphate dehydrogenase (rev) (EC 1.2.1.12, 1.2.1.59), encoded by gapA [b1779].
- Glyceraldehyde 3-phosphate + 1.52485 Triosephosphate isomerase → Dihydroxyacetone phosphate in the cytosol. Triose-phosphate isomerase (rev) (EC 5.3.1.1), encoded by tpiA [b3919].
- Dihydroxyacetone phosphate + Glyceraldehyde 3-phosphate + 1.32277 Fructose-bisphosphate aldolase class 1 → D-Fructose 1,6-bisphosphate in the cytosol. Fructose-bisphosphate aldolase (iso1) (rev) (EC 4.1.2.13), encoded by fbaB [b2097].
- D-Fructose 1,6-bisphosphate + 2.39667 Fructose-bisphosphate aldolase class 2 → Dihydroxyacetone phosphate + Glyceraldehyde 3-phosphate in the cytosol. Fructose-bisphosphate aldolase (iso2) (EC 4.1.2.13), encoded by fbaA [b2925].
- Dihydroxyacetone phosphate + Glyceraldehyde 3-phosphate + 2.39667 Fructose-bisphosphate aldolase class 2 → D-Fructose 1,6-bisphosphate in the cytosol. Fructose-bisphosphate aldolase (iso2) (rev) (EC 4.1.2.13), encoded by fbaA [b2925].
- 3-Phospho-D-glycerate + 0.213701 2,3-bisphosphoglycerate-dependent phosphoglycerate mutase → D-Glycerate 2-phosphate in the cytosol. Phosphoglycerate mutase (iso1) (rev) (EC 5.4.2.1, 5.4.2.11, 5.4.2.12), encoded by gpmA [b0755].
- D-Glycerate 2-phosphate + 0.689251 Enolase → H2O + Phosphoenolpyruvate in the cytosol. Enolase (EC 4.2.1.11), encoded by eno [b2779].
- ADP + H+ + Phosphoenolpyruvate + 0.709579 Pyruvate kinase I → ATP + Pyruvate in the cytosol. Pyruvate kinase (iso1) (EC 2.7.1.40), encoded by pykF [b1676].
- ATP + H2O + Pyruvate + 1.77245 Phosphoenolpyruvate synthase → AMP + 2 H+ + Phosphoenolpyruvate + Phosphate in the cytosol. Phosphoenolpyruvate synthase (EC 2.7.9.2), encoded by ppsA [b1702].
- ADP + H+ + Phosphoenolpyruvate + 1.10939 Pyruvate kinase II → ATP + Pyruvate in the cytosol. Pyruvate kinase (iso2) (EC 2.7.1.40), encoded by pykA [b1854].
- Coenzyme A + Nicotinamide adenine dinucleotide + Pyruvate + 2.40928 Pyruvate dehydrogenase E1 component + 1.59774 Dihydrolipoyllysine-residue acetyltransferase component of pyruvate dehydrogenase complex + 0.612643 Dihydrolipoyl dehydrogenase → Acetyl-CoA + CO2 + Nicotinamide adenine dinucleotide - reduced in the cytosol. Pyruvate dehydrogenase (EC 1.2.1.51, 1.2.4.1, 1.8.1.4, 2.3.1.12), encoded by aceE [b0114] and aceF [b0115] and lpd [b0116].
- H2O + Phosphoenolpyruvate + 0.689251 Enolase → D-Glycerate 2-phosphate in the cytosol. Enolase (rev) (EC 4.2.1.11), encoded by eno [b2779].
- D-Glycerate 2-phosphate + 0.213701 2,3-bisphosphoglycerate-dependent phosphoglycerate mutase → 3-Phospho-D-glycerate in the cytosol. Phosphoglycerate mutase (iso1) (EC 5.4.2.1, 5.4.2.11, 5.4.2.12), encoded by gpmA [b0755].
- 3-Phospho-D-glycerate + 0.456569 2,3-bisphosphoglycerate-independent phosphoglycerate mutase → D-Glycerate 2-phosphate in the cytosol. Phosphoglycerate mutase (iso2) (rev) (EC 5.4.2.1, 5.4.2.11, 5.4.2.12), encoded by gpmM [b3612].
- D-Glycerate 2-phosphate + 0.456569 2,3-bisphosphoglycerate-independent phosphoglycerate mutase → 3-Phospho-D-glycerate in the cytosol. Phosphoglycerate mutase (iso2) (EC 5.4.2.1, 5.4.2.11, 5.4.2.12), encoded by gpmM [b3612].
- D-Glucose 1-phosphate + H2O + 0.374261 Sugar phosphatase YidA → D-Glucose + Phosphate in the cytosol. Glucose-1-phosphatase (iso2) (EC 3.1.3.10), encoded by yidA [b3697].
- D-Glucose 1-phosphate + H2O + 0.734614 Alpha-D-glucose 1-phosphate phosphatase YihX → D-Glucose + Phosphate in the cytosol. Glucose-1-phosphatase (iso3) (EC 3.1.3.10), encoded by yihX [b3885].
- Glycogen + Phosphate + 2.45438 Glycogen phosphorylase → D-Glucose 1-phosphate in the cytosol. Glycogen phosphorylase (iso2), encoded by glgP [b3428].
- Branching glycogen + Phosphate + 2.34649 Maltodextrin phosphorylase → D-Glucose 1-phosphate in the cytosol. Glycogen phosphorylase (iso1) (EC 2.4.1.1), encoded by malP [b3417].
- Branching glycogen + Phosphate + 1.10477 Glycogen phosphorylase → D-Glucose 1-phosphate in the cytosol. Glycogen phosphorylase (iso2) (EC 2.4.1.1), encoded by glgP [b3428].